Path2Models BMID000000142122: Thiamine metabolism
Organism: Desulfurococcus fermentans DSM 16532
7 reactions and 6 genes.
The model assigns no subsystems; reactions are grouped by the KEGG pathway of their KEGG reaction, so a group may be only a fragment of its pathway. Arrows are two-way because the pipeline did not curate directions.

1. L-cysteine:[ThiI] sulfurtransferase, EC 2.8.1.7
   L-cysteine zwitterion + [Enzyme]-cysteine <=> L-alanine zwitterion + [Enzyme]-S-sulfanylcysteine  (intracellular)
   Genes: DESFE_RS01615

2. R07461
   [Enzyme]-S-sulfanylcysteine + C15813 <=> C15814  (intracellular)
   Genes: thiI

3. ATP:4-amino-2-methyl-5-phosphomethylpyrimidine phosphotransferase, EC 2.7.4.7
   2-Methyl-4-amino-5-hydroxymethylpyrimidine diphosphate + ADP <=> ATP + 4-amino-2-methyl-5-phosphonatomethylpyrimidine(2-)  (intracellular)
   Genes: DESFE_RS03950

4. ATP:4-amino-5-hydroxymethyl-2-methylpyrimidine 5-phosphotransferase, EC 2.7.1.49
   H(+) + ADP + 4-amino-2-methyl-5-phosphonatomethylpyrimidine(2-) <=> ATP + 4-amino-5-hydroxymethyl-2-methylpyrimidine  (intracellular)
   Genes: DESFE_RS03950

5. R03472
   4-amino-5-hydroxymethyl-2-methylpyrimidine <=> 5-amino-1-(5-phosphonato-D-ribosyl)imidazol-3-ium  (intracellular)
   Genes: thiC

6. Thiamin diphosphate phosphohydrolase, EC 3.6.1.15
   H2O + Thiamine diphosphate <=> H(+) + thiamine(1+) monophosphate(2-) + phosphate  (intracellular)
   Genes: DESFE_RS04925 or DESFE_RS02825

7. ATP:thiamin-phosphate phosphotransferase, EC 2.7.4.16
   ATP + thiamine(1+) monophosphate(2-) <=> ADP + Thiamine diphosphate  (intracellular)
   Genes: DESFE_RS02825 or DESFE_RS04925

Genes: DESFE_RS04925, DESFE_RS02825, thiI, DESFE_RS01615, thiC, DESFE_RS03950